Organism: Homo sapiens
Category: Metabolic

## Description
A triglyceride (TG, triacylglycerol, TAG, or triacylglyceride) is an ester derived from glycerol and three fatty acids. Triglycerides are the main constituents of body fat in humans and other animals, as well as vegetable fat. They are also present in the blood to enable the bidirectional transference of adipose fat and blood glucose from the liver, and are a major component of human skin oils. (Wikipedia) De novo biosynthesis of triglycerides is also known as the phosphatidic acid pathway, and it is mainly associated with the liver and adipose tissue. All membrane-localized enzymes are coloured dark green in the image. First, dihydroxyacetone phosphate (or glycerone phosphate) from glycolysis is used by the cytosolic enzyme glycerol-3-phosphate dehydrogenase [NAD(+)] to synthesize sn-glycerol 3-phosphate. Second, the mitochondrial outer membrane enzyme glycerol-3-phosphate acyltransferase esterifies an acyl-group to the sn-1 position of sn-glycerol 3-phosphate to form 1-acyl-sn-glycerol 3-phosphate (lysophosphatidic acid or LPA). The next three steps are localized to the endoplasmic reticulum membrane. The enzyme 1-acyl-sn-glycerol-3-phosphate acyltransferase converts LPA into phosphatidic acid (1,2-diacyl-sn-glycerol 3-phosphate) by esterifying an acyl-group to the sn-2 position of the glycerol backbone. Next, magnesium-dependent phosphatidate phosphatase catalyzes the conversion of phosphatidic acid into diacylglycerol. Last, the enzyme diacylglycerol O-acyltransferase synthesizes triacylglycerol from diacylglycerol and a fatty acyl-CoA.

## Reactions
1. NADH + Dihydroxyacetone phosphate + Hydrogen Ion => NAD + Glycerol 3-phosphate; catalysed by Glycerol-3-phosphate dehydrogenase [NAD(+)], cytoplasmic (GPD1)
2. Anteisoheneicosanoyl-CoA + Glycerol 3-phosphate => Coenzyme A + LPA(a-21:0/0:0); catalysed by Glycerol-3-phosphate acyltransferase 1, mitochondrial (GPAM)
3. Isotetracosanoyl-CoA + LPA(a-21:0/0:0) => Coenzyme A + PA(a-21:0/i-24:0); catalysed by 1-acyl-sn-glycerol-3-phosphate acyltransferase alpha (AGPAT1)
4. Water + PA(a-21:0/i-24:0) => DG(a-21:0/i-24:0/0:0) + Phosphate; catalysed by Phosphatidate phosphatase LPIN1 (LPIN1)
5. DG(a-21:0/i-24:0/0:0) + Isononadecanoyl-CoA => Coenzyme A + TG(a-21:0/i-24:0/i-19:0); catalysed by Diacylglycerol O-acyltransferase 1 (DGAT1)

## Linked pathways
Glycolysis via Dihydroxyacetone phosphate

## Proteins
Glycerol-3-phosphate acyltransferase 1, mitochondrial (GPAM, Q9HCL2); Glycerol-3-phosphate dehydrogenase [NAD(+)], cytoplasmic (GPD1, P21695); 1-acyl-sn-glycerol-3-phosphate acyltransferase alpha (AGPAT1, Q99943); Diacylglycerol O-acyltransferase 1 (DGAT1, O75907); Phosphatidate phosphatase LPIN1 (LPIN1, Q14693)

## Metabolites
Anteisoheneicosanoyl-CoA; Coenzyme A; DG(a-21:0/i-24:0/0:0); Dihydroxyacetone phosphate; Glycerol 3-phosphate; Hydrogen Ion; Isononadecanoyl-CoA; Isotetracosanoyl-CoA; LPA(a-21:0/0:0); NAD; NADH; PA(a-21:0/i-24:0); Phosphate; TG(a-21:0/i-24:0/i-19:0); Water

## References
PMID 18238778, PMID 21873652, PMID 16214399, PMID 8944226, PMID 24549054, PMID 7772607, PMID 14702039, PMID 17974005

Pathway: De Novo Triacylglycerol Biosynthesis TG(a-21:0/i-24:0/i-19:0) (SMP0038730, PW039634)